A KEGG organism pathway
Organism: Cytophaga hutchinsonii (Prokaryotes > Bacteria > Bacteroidota > Cytophaga)
Projected from a reference pathway through KEGG orthologs, so not all of it need apply to this organism.

[Reaction sequence 1]
Step 1: Pyruvate => (S)-2-Acetolactate. (S)-2-Acetolactate + CO2 <=> 2 Pyruvate (R00226, EC 2.2.1.6). Catalysed by acetolactate synthase I/II/III large subunit: ilvB (CHU_3746); acetolactate synthase II small subunit: CHU_1268.
Step 2: (S)-2-Acetolactate <=> 3-Hydroxy-3-methyl-2-oxobutanoic acid (R05071, EC 1.1.1.86). Catalysed by ketol-acid reductoisomerase: ilvC (CHU_1149).
Step 3: 3-Hydroxy-3-methyl-2-oxobutanoic acid => (R)-2,3-Dihydroxy-3-methylbutanoate. (R)-2,3-Dihydroxy-3-methylbutanoate + NADP+ <=> 3-Hydroxy-3-methyl-2-oxobutanoic acid + NADPH + H+ (R04440, EC 1.1.1.86). Catalysed by ketol-acid reductoisomerase: ilvC.
  Alternative to steps 2-3: (S)-2-Acetolactate => (R)-2,3-Dihydroxy-3-methylbutanoate. (R)-2,3-Dihydroxy-3-methylbutanoate + NADP+ <=> (S)-2-Acetolactate + NADPH + H+ (R04439, EC 1.1.1.86). Catalysed by ketol-acid reductoisomerase: ilvC.
Step 4: (R)-2,3-Dihydroxy-3-methylbutanoate => 3-Methyl-2-oxobutanoic acid. (R)-2,3-Dihydroxy-3-methylbutanoate <=> 3-Methyl-2-oxobutanoic acid + H2O (R04441, EC 4.2.1.9). Catalysed by dihydroxy-acid dehydratase: ilvD (CHU_3745).
Step 5: 3-Methyl-2-oxobutanoic acid <=> L-Valine. L-Valine + 2-Oxoglutarate <=> 3-Methyl-2-oxobutanoic acid + L-Glutamate (R01214, EC 2.6.1.42). Catalysed by branched-chain amino acid aminotransferase: ilvE (CHU_2817).
Step 6: New starting compound: 2-Oxobutanoate => (S)-2-Aceto-2-hydroxybutanoate. Pyruvate + 2-Oxobutanoate <=> (S)-2-Aceto-2-hydroxybutanoate + CO2 (R08648, EC 2.2.1.6). Catalysed by acetolactate synthase I/II/III large subunit: ilvB; acetolactate synthase II small subunit: CHU_1268.
Step 7: (S)-2-Aceto-2-hydroxybutanoate <=> (R)-3-Hydroxy-3-methyl-2-oxopentanoate (R05069, EC 1.1.1.86). Catalysed by ketol-acid reductoisomerase: ilvC.
Step 8: (R)-3-Hydroxy-3-methyl-2-oxopentanoate => (R)-2,3-Dihydroxy-3-methylpentanoate. (R)-2,3-Dihydroxy-3-methylpentanoate + NADP+ <=> (R)-3-Hydroxy-3-methyl-2-oxopentanoate + NADPH + H+ (R05068, EC 1.1.1.86). Catalysed by ketol-acid reductoisomerase: ilvC.
Step 9: (R)-2,3-Dihydroxy-3-methylpentanoate => (S)-3-Methyl-2-oxopentanoic acid. (R)-2,3-Dihydroxy-3-methylpentanoate <=> (S)-3-Methyl-2-oxopentanoic acid + H2O (R05070, EC 4.2.1.9). Catalysed by dihydroxy-acid dehydratase: ilvD.
Step 10: (S)-3-Methyl-2-oxopentanoic acid <=> L-Isoleucine. L-Isoleucine + 2-Oxoglutarate <=> (S)-3-Methyl-2-oxopentanoic acid + L-Glutamate (R02199, EC 2.6.1.42). Catalysed by branched-chain amino acid aminotransferase: ilvE.

[Reaction sequence 2]
Step 1: Oxaloacetate + Acetyl-CoA => Citrate. Citrate + CoA <=> Acetyl-CoA + H2O + Oxaloacetate (R00351, EC 2.3.3.1). Catalysed by citrate synthase: gltA (CHU_1275).
Step 2: Citrate => Isocitrate. Citrate <=> cis-Aconitate + H2O (R01325, EC 4.2.1.3). Catalysed by aconitate hydratase: acnA (CHU_2223). Then: Isocitrate <=> cis-Aconitate + H2O (R01900, EC 4.2.1.3). Catalysed by aconitate hydratase: acnA. Alternatively: Citrate <=> Isocitrate (R01324, EC 4.2.1.3). Catalysed by aconitate hydratase: acnA.
Step 3: Isocitrate => 2-Oxoglutarate. Isocitrate + NADP+ <=> Oxalosuccinate + NADPH + H+ (R01899, EC 1.1.1.42). Catalysed by isocitrate dehydrogenase: icd (CHU_1228). Then: Oxalosuccinate <=> 2-Oxoglutarate + CO2 (R00268, EC 1.1.1.42). Catalysed by isocitrate dehydrogenase: icd. Alternatively: Isocitrate + NADP+ <=> 2-Oxoglutarate + CO2 + NADPH + H+ (R00267, EC 1.1.1.42). Catalysed by isocitrate dehydrogenase: icd.

[Reaction sequence 3]
Step 1: 3-Methyl-2-oxobutanoic acid + Acetyl-CoA => alpha-Isopropylmalate. alpha-Isopropylmalate + CoA <=> Acetyl-CoA + 3-Methyl-2-oxobutanoic acid + H2O (R01213, EC 2.3.3.13). Catalysed by 2-isopropylmalate synthase: leuA (CHU_3741).
Step 2: alpha-Isopropylmalate => (2R,3S)-3-Isopropylmalate. alpha-Isopropylmalate <=> 2-Isopropylmaleate + H2O (R03968, EC 4.2.1.33). Catalysed by 3-isopropylmalate/(R)-2-methylmalate dehydratase large subunit: leuC (CHU_3742); 3-isopropylmalate/(R)-2-methylmalate dehydratase small subunit: leuD (CHU_3743). Then: (2R,3S)-3-Isopropylmalate <=> 2-Isopropylmaleate + H2O (R04001, EC 4.2.1.33). Catalysed by 3-isopropylmalate/(R)-2-methylmalate dehydratase large subunit: leuC; 3-isopropylmalate/(R)-2-methylmalate dehydratase small subunit: leuD.
Step 3: (2R,3S)-3-Isopropylmalate => 4-Methyl-2-oxopentanoate. (2R,3S)-3-Isopropylmalate + NAD+ <=> (2S)-2-Isopropyl-3-oxosuccinate + NADH + H+ (R04426, EC 1.1.1.85). Catalysed by 3-isopropylmalate dehydrogenase: leuB (CHU_3744). Then: 4-Methyl-2-oxopentanoate + CO2 <=> (2S)-2-Isopropyl-3-oxosuccinate (R01652). Non-enzymatic.

[Reaction sequence 4 (genes listed for only part of it)]
Step 1: L-Glutamate => N-Acetyl-L-glutamate. Reaction R00259. No gene is listed for this step.
Step 2: N-Acetyl-L-glutamate => N-Acetyl-L-glutamate 5-phosphate. ATP + N-Acetyl-L-glutamate <=> ADP + N-Acetyl-L-glutamate 5-phosphate (R02649, EC 2.7.2.8). Catalysed by acetylglutamate kinase: argB (CHU_3086).
Step 3: N-Acetyl-L-glutamate 5-phosphate => N-Acetyl-L-glutamate 5-semialdehyde. N-Acetyl-L-glutamate 5-semialdehyde + Orthophosphate + NADP+ <=> N-Acetyl-L-glutamate 5-phosphate + NADPH + H+ (R03443, EC 1.2.1.38). Catalysed by N-acetyl-gamma-glutamyl-phosphate reductase: argC (CHU_3081).
Step 4: N-Acetyl-L-glutamate 5-semialdehyde => N-Acetylornithine. N-Acetylornithine + 2-Oxoglutarate <=> N-Acetyl-L-glutamate 5-semialdehyde + L-Glutamate (R02283, EC 2.6.1.11). Catalysed by acetylornithine/N-succinyldiaminopimelate aminotransferase: astC (CHU_3083).
Step 5: N-Acetylornithine => L-Ornithine. N-Acetylornithine + H2O <=> Acetate + L-Ornithine (R00669, EC 3.5.1.16). Catalysed by acetylornithine deacetylase: argE (CHU_3087).

[Reaction sequence 5 (genes listed for only part of it)]
Step 1: Pyruvate => (R)-2-Methylmalate. Reaction R07399. No gene is listed for this step.
Step 2: (R)-2-Methylmalate => 2-Methylmaleate. (R)-2-Methylmalate <=> 2-Methylmaleate + H2O (R03896, EC 4.2.1.35). Catalysed by 3-isopropylmalate/(R)-2-methylmalate dehydratase large subunit: leuC; 3-isopropylmalate/(R)-2-methylmalate dehydratase small subunit: leuD.
Step 3: 2-Methylmaleate => D-erythro-3-Methylmalate. 2-Methylmaleate + H2O <=> D-erythro-3-Methylmalate (R03898, EC 4.2.1.35). Catalysed by 3-isopropylmalate/(R)-2-methylmalate dehydratase large subunit: leuC; 3-isopropylmalate/(R)-2-methylmalate dehydratase small subunit: leuD.
Step 4: D-erythro-3-Methylmalate => 2-Oxobutanoate. 2-Oxobutanoate + CO2 + NADH + H+ <=> D-erythro-3-Methylmalate + NAD+ (R00994, EC 1.1.1.85). Catalysed by 3-isopropylmalate dehydrogenase: leuB.

[Further reactions]
  L-Aspartate => 4-Phospho-L-aspartate. ATP + L-Aspartate <=> ADP + 4-Phospho-L-aspartate (R00480, EC 2.7.2.4). Catalysed by aspartate kinase: lysC (CHU_3721).
  4-Phospho-L-aspartate => L-Aspartate 4-semialdehyde. L-Aspartate 4-semialdehyde + Orthophosphate + NADP+ <=> 4-Phospho-L-aspartate + NADPH + H+ (R02291, EC 1.2.1.11). Catalysed by aspartate-semialdehyde dehydrogenase: asd (CHU_0139).
  Links 2-Oxoglutarate + L-Phenylalanine and L-Glutamate + Phenylpyruvate. L-Phenylalanine + 2-Oxoglutarate <=> Phenylpyruvate + L-Glutamate (R00694, EC 2.6.1.1). Catalysed by aspartate aminotransferase: aspB (CHU_0784).
  Links 2-Oxoglutarate + L-Tyrosine and L-Glutamate + 3-(4-Hydroxyphenyl)pyruvate. L-Tyrosine + 2-Oxoglutarate <=> 3-(4-Hydroxyphenyl)pyruvate + L-Glutamate (R00734, EC 2.6.1.1). Catalysed by aspartate aminotransferase: aspB.
  2-Oxoglutarate => Succinyl-CoA. 2-Oxoglutarate + CoA + NAD+ <=> Succinyl-CoA + CO2 + NADH + H+ (R08549, EC 1.2.1.105). Catalysed by 2-oxoglutarate dehydrogenase E1 component: sucA (CHU_3362); dihydrolipoyl dehydrogenase: adhD (CHU_1086), lpdA (CHU_3360), lpdA (CHU_3463); 2-oxoglutarate dehydrogenase E2 component (dihydrolipoamide succinyltransferase): pdhC (CHU_2527), sucB (CHU_3361).
  2-Oxoadipate => Glutaryl-CoA. 2-Oxoadipate + CoA + NAD+ <=> Glutaryl-CoA + CO2 + NADH + H+ (R01933, EC 1.2.1.-). Catalysed by dihydrolipoyl dehydrogenase: adhD, lpdA; 2-oxoglutarate dehydrogenase E2 component (dihydrolipoamide succinyltransferase): pdhC, sucB.
  2-Oxoadipate <=> L-2-Aminoadipate. L-2-Aminoadipate + 2-Oxoglutarate <=> 2-Oxoadipate + L-Glutamate (R01939, EC 2.6.1.39). Catalysed by 2-aminoadipate transaminase: CHU_0708.
  Pyruvate => Acetyl-CoA. Pyruvate + CoA + NAD+ <=> Acetyl-CoA + CO2 + NADH + H+ (R00209, EC 1.2.1.104). Catalysed by pyruvate dehydrogenase E1 component subunit alpha: acoA (CHU_3718); pyruvate dehydrogenase E1 component subunit beta: adhB (CHU_2680); dihydrolipoyl dehydrogenase: adhD, lpdA; pyruvate dehydrogenase E2 component (dihydrolipoyllysine-residue acetyltransferase): pdhC (CHU_1755).
  3-Methyl-2-oxobutanoic acid => 2-Methylpropanoyl-CoA. 3-Methyl-2-oxobutanoic acid + CoA + NAD+ <=> 2-Methylpropanoyl-CoA + CO2 + NADH + H+ (R01210, EC 1.2.1.25). Catalysed by dihydrolipoyl dehydrogenase: adhD, lpdA; 2-oxoisovalerate dehydrogenase E1 component: dxs (CHU_3183).
  2-Oxobutanoate <=> (S)-2-Aminobutanoate. (S)-2-Aminobutanoate + 2-Oxoglutarate <=> 2-Oxobutanoate + L-Glutamate (R10991, EC 2.6.1.42). Catalysed by branched-chain amino acid aminotransferase: ilvE.
  (S)-3-Methyl-2-oxopentanoic acid => (S)-2-Methylbutanoyl-CoA. (S)-3-Methyl-2-oxopentanoic acid + CoA + NAD+ <=> (S)-2-Methylbutanoyl-CoA + CO2 + NADH + H+ (R03171, EC 1.2.1.25). Catalysed by dihydrolipoyl dehydrogenase: adhD, lpdA; 2-oxoisovalerate dehydrogenase E1 component: dxs.
  Oxaloacetate <=> L-Aspartate. L-Aspartate + 2-Oxoglutarate <=> Oxaloacetate + L-Glutamate (R00355, EC 2.6.1.1). Catalysed by aspartate aminotransferase: aspB.
  alpha-Isopropylmalate => (2R,3S)-3-Isopropylmalate. (2R,3S)-3-Isopropylmalate <=> alpha-Isopropylmalate (R10170, EC 4.2.1.33). Catalysed by 3-isopropylmalate/(R)-2-methylmalate dehydratase large subunit: leuC; 3-isopropylmalate/(R)-2-methylmalate dehydratase small subunit: leuD.
  (2R,3S)-3-Isopropylmalate => 4-Methyl-2-oxopentanoate. (2R,3S)-3-Isopropylmalate + NAD+ <=> 4-Methyl-2-oxopentanoate + CO2 + NADH + H+ (R10052, EC 1.1.1.85). Catalysed by 3-isopropylmalate dehydrogenase: leuB.
  4-Methyl-2-oxopentanoate <=> L-Leucine. L-Leucine + 2-Oxoglutarate <=> 4-Methyl-2-oxopentanoate + L-Glutamate (R01090, EC 2.6.1.42). Catalysed by branched-chain amino acid aminotransferase: ilvE.
  4-Methyl-2-oxopentanoate => 3-Methylbutanoyl-CoA. 4-Methyl-2-oxopentanoate + CoA + NAD+ <=> 3-Methylbutanoyl-CoA + CO2 + NADH + H+ (R01651, EC 1.2.1.25). Catalysed by dihydrolipoyl dehydrogenase: adhD, lpdA; 2-oxoisovalerate dehydrogenase E1 component: dxs.
  L-Alanine <=> Pyruvate. L-Alanine + Glyoxylate <=> Pyruvate + Glycine (R00369, EC 2.6.1.-). Catalysed by 2-aminoadipate transaminase: CHU_0708.
  2-(2'-Methylthio)ethylmalic acid <=> 3-(2'-Methylthio)ethylmalic acid (R08620, EC 4.2.1.170). Catalysed by 3-isopropylmalate/(R)-2-methylmalate dehydratase large subunit: leuC.
  Links 2-Oxo-5-methylthiopentanoic acid and Homomethionine. 2-Oxo-5-methylthiopentanoic acid + L-Amino acid <=> Homomethionine + 2-Oxo acid (R08622, EC 2.6.1.-). Catalysed by branched-chain amino acid aminotransferase: ilvE.
  2-(3'-Methylthio)propylmalic acid <=> 3-(3'-Methylthio)propylmalic acid (R08624, EC 4.2.1.170). Catalysed by 3-isopropylmalate/(R)-2-methylmalate dehydratase large subunit: leuC.
  Links 2-Oxo-6-methylthiohexanoic acid and Dihomomethionine. 2-Oxo-6-methylthiohexanoic acid + L-Amino acid <=> Dihomomethionine + 2-Oxo acid (R08626, EC 2.6.1.-). Catalysed by branched-chain amino acid aminotransferase: ilvE.
  2-(4'-Methylthio)butylmalic acid <=> 3-(4'-Methylthio)butylmalic acid (R08628, EC 4.2.1.170). Catalysed by 3-isopropylmalate/(R)-2-methylmalate dehydratase large subunit: leuC.
  2-(5'-Methylthio)pentylmalic acid <=> 3-(5'-Methylthio)pentylmalic acid (R08634, EC 4.2.1.170). Catalysed by 3-isopropylmalate/(R)-2-methylmalate dehydratase large subunit: leuC.
  2-(6'-Methylthio)hexylmalic acid <=> 3-(6'-Methylthio)hexylmalic acid (R08641, EC 4.2.1.170). Catalysed by 3-isopropylmalate/(R)-2-methylmalate dehydratase large subunit: leuC.
  2-(7'-Methylthio)heptylmalic acid <=> 3-(7'-Methylthio)heptylmalic acid (R08645, EC 4.2.1.170). Catalysed by 3-isopropylmalate/(R)-2-methylmalate dehydratase large subunit: leuC.

Name of this pathway: 2-Oxocarboxylic acid metabolism - Cytophaga hutchinsonii
KEGG pathway chu01210
Class: Pathway map

[Modules complete in this genome]
  Valine/isoleucine biosynthesis, pyruvate => valine / 2-oxobutanoate => isoleucine (M00019)
  Citrate cycle, first carbon oxidation, oxaloacetate => 2-oxoglutarate (M00010)
  Citrate cycle, second carbon oxidation, 2-oxoglutarate => oxaloacetate (M00011)
  Leucine biosynthesis, 2-oxoisovalerate => 2-oxoisocaproate (M00432)
  Pyruvate oxidation, pyruvate => acetyl-CoA (M00307)
